One subsystem of 173.210 (emmamglass/PATHGENN), a genome-scale metabolic model of Leptospira interrogans: 18 reactions and 24 genes.
The model file names no subsystems; reactions are grouped by the subsystem or pathway that their identifiers have in BiGG, VMH, KEGG or MetaCyc, so a group may be only a fragment of its pathway.
The model names genes by KEGG entries, such as abaw:D5400_05875. These are probably homologs, not this organism's own genes.

- UDP-2-acetamido-4-amino-2,4,6-trideoxy-beta-L-altrose + Acetyl-CoA => UDP-2,4-bis(acetamido)-2,4,6-trideoxy-beta-L-altropyranose + CoA + H+ in the cytosol. acetyl-CoA:UDP-4-amino-4,6-dideoxy-N-acetyl-beta-L-altrosamine 4-N-acetyltransferase (EC 2.3.1.-, 2.3.1.202), encoded by abaw:D5400_05875.
- UDP-2,4-bis(acetamido)-2,4,6-trideoxy-beta-L-altropyranose + H2O <=> 2,4-Bis(acetamido)-2,4,6-trideoxy-beta-L-altropyranose + UDP in the cytosol. UDP-2,4-bis(acetamido)-2,4,6-trideoxy-beta-L-altropyranose hydrolase (EC 3.6.1.57), encoded by aswu:HUW51_16220 or lis:LIL_12297.
- 2,4-Bis(acetamido)-2,4,6-trideoxy-beta-L-altropyranose + H2O + Phosphoenolpyruvate => 5,7-Bis(acetylamino)-3,5,7,9-tetradeoxy-L-glycero-alpha-L-manno-2-nonulopyranosonic acid + Phosphate in the cytosol. phosphoenolpyruvate:2,4-bis(acetylamino)-2,4,6-trideoxy-beta-L-altropyranose transferase (phosphate-hydrolysing, 2,7-acetylamino-transfering, 2-carboxy-2-oxoethyl-forming) (EC 2.5.1.97), encoded by metf:CFE53_01720.
- Chitobiose + H2O <=> 2 N-Acetyl-beta-D-glucosamine in the cytosol. chitobiose N-acetylglucosaminohydrolase (EC 3.2.1.52), encoded by hhd:HBHAL_2473 or fbe:FF125_09250 or lil:LA_2561 or pgo:FSB84_05040.
- CDP-4-dehydro-3,6-dideoxy-D-glucose + H2O + NAD <=> CDP-4-dehydro-6-deoxy-D-glucose + NADH + H+ in the cytosol. CDP-4-dehydro-3,6-dideoxy-D-glucose:NAD+ 3-oxydoreductase (EC 1.17.1.1), encoded by adt:APT56_18915.
- H2O + NADP + CDP-4-dehydro-3,6-dideoxy-D-glucose <=> NADPH + H+ + CDP-4-dehydro-6-deoxy-D-glucose in the cytosol. CDP-4-dehydro-3,6-dideoxy-D-glucose:NADP+ 3-oxydoreductase (EC 1.17.1.1), encoded by adt:APT56_18915.
- NADP + UDP-MurNAc <=> UDP-N-acetylglucosamine enolpyruvate + NADPH + H+ in the cytosol. UDP-N-acetylmuramate:NADP+ oxidoreductase (EC 1.1.1.158, 1.3.1.98), encoded by lis:LIL_13237.
- UDP-MurNAc + NAD <=> NADH + H+ + UDP-N-acetylglucosamine enolpyruvate in the cytosol. UDP-N-acetylmuramate:NADP+ oxidoreductase (EC 1.1.1.158, 1.3.1.98), encoded by lis:LIL_13237.
- N-Acetyl-D-mannosamine + H2O + Phosphoenolpyruvate => 5-acetamido-3,5-dideoxy-D-glycero-beta-D-galacto-non-2-ulopyranosonate + Phosphate in the cytosol. phosphoenolpyruvate:N-acetyl-D-mannosamine C-(1-carboxyvinyl)transferase (phosphate-hydrolysing, 2-carboxy-2-oxoethyl-forming) (EC 2.5.1.56), encoded by smur:BWP33_01885 or sags:SaSA20_0983.
- N-Acetylmannosamine 6-phosphate + H2O + Phosphoenolpyruvate => N-Acetylneuraminate 9-phosphate + Phosphate in the cytosol. Phosphoenolpyruvate:N-Acetyl-D-Mannosamine-6-Phosphate C-(1-Carboxyvinyl)Transferase (Phosphate-Hydrolysing, 2-Carboxy-2-Oxoethyl-Forming) (EC 2.5.1.56, 2.5.1.57), encoded by smur:BWP33_01885 or sags:SaSA20_0983.
- D-Glucosamine1-phosphate + Acetyl-CoA => CoA + H+ + N-Acetyl-D-glucosamine1-phosphate in the cytosol. Glucosamine-1-Phosphate N-Acetyltransferase (EC 2.3.1.157), encoded by plut:EI981_14185.
- N-Acetyl-D-glucosamine1-phosphate + UTP <=> PPi + UDP-N-acetylglucosamine in the cytosol. Udp-N-Acetylglucosamine Diphosphorylase (EC 2.7.7.23), encoded by lil:LA_3823 or plut:EI981_14185.
- UDP-N-acetylglucosamine => UDP-2-acetamido-2,6-dideoxy-beta-L-arabino-4-hexulose + H2O in the cytosol. Udp-N-Acetylglucosamine Hydro-Lyase (Inverting; Udp-2-Acetamido-2,6-Dideoxy-Beta-L-Arabino-Hexos-4-Ulose-Forming) (EC 4.2.1.115), encoded by mib:UY43_C0001G0711 or lil:LA_1643.
- UDP-2-acetamido-4-amino-2,4,6-trideoxy-beta-L-altrose + 2-Oxoglutarate <=> L-Glutamate + UDP-2-acetamido-2,6-dideoxy-beta-L-arabino-4-hexulose in the cytosol. Udp-4-Amino-4,6-Dideoxy-N-Acetyl-Beta-L-Altrosamine:2-Oxoglutarate Aminotransferase (EC 2.6.1.92), encoded by tid:Thein_0446.
- UDP-L-Ara4O + L-Glutamate <=> UDP-L-Ara4N + 2-Oxoglutarate in the cytosol. rxn07474 (EC 2.6.1.87, 2.6.1.92), encoded by arg:QT11_C0001G0506 or tig:THII_3121 or hpak:JT17_03390.
- UDP-N-acetylglucosamine <=> UDP-N-acetyl-D-mannosamine in the cytosol. UDP-N-acetyl-D-glucosamine 2-epimerase (EC 5.1.3.14), encoded by vvm:VVMO6_02768.
- UDP-N-acetylglucosamine + Phosphoenolpyruvate => UDP-N-acetylglucosamine enolpyruvate + Phosphate in the cytosol. Phosphoenolpyruvate:Udp-N-Acetyl-D-Glucosamine 1-Carboxyvinyl-Transferase (EC 2.5.1.7), encoded by mpli:E1742_16830 or lil:LA_4079.
- Acetyl-CoA + D-Glucosamine phosphate => N-Acetyl-D-glucosamine 6-phosphate + CoA + H+ in the cytosol. Glucosamine-Phosphate N-Acetyltransferase (EC 2.3.1.4), encoded by nfn:NFRAN_1883.

Subsystem: Amino sugar and nucleotide sugar metabolism